Transport in an organism or community that the file does not name (part 2 of 2)
Subsystem of SRR9220210.asm1 (Gibbons-Lab/2021_microbiome_course_data), a genome-scale metabolic model of an organism or community that the file does not name. It holds 210 reactions and 201 genes.
The model file names no subsystems; reactions are grouped by the subsystem or pathway that their identifiers have in BiGG, VMH, KEGG or MetaCyc, so a group may be only a fragment of its pathway.

109. Hydroxymethl pyrimidine phosphate ABC transport
   4-Amino-5-hydroxymethyl-2-methylpyrimidine [extracellular space] + ATP [cytosol] + H2O [cytosol] => 4-Amino-5-hydroxymethyl-2-methylpyrimidine [cytosol] + ADP [cytosol] + H+ [cytosol] + Phosphate [cytosol]
   Genes: k141_63_8 or (k141_63_8 and k141_63_9)

110. Hydroquinone transport inout via proton symport
   H+ [extracellular space] + Hydroquinone [extracellular space] <=> H+ [cytosol] + Hydroquinone [cytosol]

111. Indoleacetaldehyde transport  extracellular
   Indole 3 acetaldehyde [cytosol] <=> Indole 3 acetaldehyde [extracellular space]

112. L-isoleucine transport via ABC system
   ATP [cytosol] + H2O [cytosol] + L-Isoleucine [extracellular space] => ADP [cytosol] + H+ [cytosol] + L-Isoleucine [cytosol] + Phosphate [cytosol]
   Genes: k141_13_35 or k141_13_36 or k141_148_15 or k141_169_23 or k141_169_24 or (k141_193_79 and k141_193_80 and k141_193_81 and k141_193_82)

113. L isoleucine reversible transport via proton symport
   H+ [extracellular space] + L-Isoleucine [extracellular space] => H+ [cytosol] + L-Isoleucine [cytosol]
   Genes: k141_94_17

114. Myo-Inositol transport (transport mechanism unknown - evidence from biolog data)
   Myo-Inositol [extracellular space] <=> Myo-Inositol [cytosol]

115. Inositol transport in via ABC transport
   ATP [cytosol] + H2O [cytosol] + Myo-Inositol [extracellular space] => ADP [cytosol] + H+ [cytosol] + Myo-Inositol [cytosol] + Phosphate [cytosol]
   Genes: k141_200_43 and k141_97_1

116. Inosine transport in via proton symport
   H+ [extracellular space] + Inosine [extracellular space] => H+ [cytosol] + Inosine [cytosol]
   Genes: k141_200_32

117. Potassium ABC transporter, EC 3.6.3.10, 3.6.3.12
   ATP [cytosol] + H2O [cytosol] + Potassium [extracellular space] => ADP [cytosol] + H+ [cytosol] + Potassium [cytosol] + Phosphate [cytosol]
   Genes: k141_179_47

118. Potassium transport via uniport (facilitated diffusion)
   Potassium [extracellular space] <=> Potassium [cytosol]
   Genes: k141_27_49 or k141_56_6

119. Lactose transport via ABC system (import)
   ATP [cytosol] + H2O [cytosol] + Lactose [extracellular space] => ADP [cytosol] + H+ [cytosol] + Lactose [cytosol] + Phosphate [cytosol]
   Genes: k141_179_21 or k141_179_22 or k141_229_29

120. Cysteate transport via ABC system
   L-Cysteate [extracellular space] + ATP [cytosol] + H2O [cytosol] => L-Cysteate [cytosol] + ADP [cytosol] + H+ [cytosol] + Phosphate [cytosol]
   Genes: k141_179_136

121. L-leucine transport via ABC system
   ATP [cytosol] + H2O [cytosol] + L-Leucine [extracellular space] => ADP [cytosol] + H+ [cytosol] + L-Leucine [cytosol] + Phosphate [cytosol]
   Genes: k141_13_35 or k141_13_36 or k141_148_15 or k141_169_23 or k141_169_24 or (k141_193_79 and k141_193_80 and k141_193_81 and k141_193_82)

122. L-leucine transport in via sodium symport
   L-Leucine [periplasm] + Sodium [periplasm] <=> L-Leucine [cytosol] + Sodium [cytosol]
   Genes: k141_94_17

123. L leucine reversible transport via proton symport
   H+ [extracellular space] + L-Leucine [extracellular space] => H+ [cytosol] + L-Leucine [cytosol]
   Genes: k141_181_68 or k141_94_17

124. Lipoate transport via proton symport
   H+ [extracellular space] + Lipoate [extracellular space] => H+ [cytosol] + Lipoate [cytosol]
   Genes: k141_128_12

125. Laminoribiose transport via ABC-transporter
   ATP [cytosol] + H2O [cytosol] + Laminaribiose [extracellular space] => ADP [cytosol] + H+ [cytosol] + Laminaribiose [cytosol] + Phosphate [cytosol]
   Genes: k141_179_129

126. Tripeptide transport
   ATP [cytosol] + H2O [cytosol] + Lysine-glutamine-glycine tripeptide [extracellular space] => ADP [cytosol] + H+ [cytosol] + Lysine-glutamine-glycine tripeptide [cytosol] + Phosphate [cytosol]
   Genes: k141_98_66

127. MALTHPabc
   ATP [cytosol] + H2O [cytosol] + Maltoheptaose [extracellular space] => ADP [cytosol] + H+ [cytosol] + Maltoheptaose [cytosol] + Phosphate [cytosol]
   Genes: k141_179_128 and k141_179_129 and k141_97_1

128. Maltohexaose transport via ABC system
   ATP [cytosol] + H2O [cytosol] + Maltohexaose [extracellular space] => ADP [cytosol] + H+ [cytosol] + Maltohexaose [cytosol] + Phosphate [cytosol]
   Genes: k141_200_43 and k141_200_44 and k141_200_45 and k141_97_1

129. Maltotriose transport via ABC system, EC 3.6.3
   ATP [cytosol] + H2O [cytosol] + Maltotriose [extracellular space] => ADP [cytosol] + H+ [cytosol] + Maltotriose [cytosol] + Phosphate [cytosol]
   Genes: k141_179_129 or (k141_179_129 and k141_200_45) or (k141_200_43 and k141_200_44 and k141_200_45 and k141_97_1)

130. Maltose transport via ABC system, EC 3.6.3.19
   ATP [cytosol] + H2O [cytosol] + Maltose [extracellular space] => ADP [cytosol] + H+ [cytosol] + Maltose [cytosol] + Phosphate [cytosol]
   Genes: k141_179_129 or k141_179_22 or k141_97_1 or (k141_179_129 and k141_200_45) or (k141_179_21 and k141_200_43) or (k141_179_22 and k141_200_44) or (k141_179_128 and k141_179_129 and k141_97_1) or (k141_179_21 and k141_179_22 and k141_97_1) or (k141_200_43 and k141_200_44 and k141_200_45)

131. Maltose transport via PEP:Pyr PTS
   Maltose [extracellular space] + Phosphoenolpyruvate [cytosol] => Maltose 6'-phosphate [cytosol] + Pyruvate [cytosol]
   Genes: (k141_13_54 and k141_13_55) or (k141_181_13 and k141_27_4) or (k141_13_54 and k141_13_55 and k141_27_5 and k141_75_31)

132. Malate HNa lactate antiporter
   2 H+ [extracellular space] + L-Lactate [cytosol] + L-Malate [extracellular space] + Sodium [cytosol] => 2 H+ [cytosol] + L-Lactate [extracellular space] + L-Malate [cytosol] + Sodium [extracellular space]
   Genes: k141_27_45

133. L malate reversible transport via proton symport
   H+ [extracellular space] + L-Malate [extracellular space] => H+ [cytosol] + L-Malate [cytosol]
   Genes: k141_205_12

134. Namalate symporter
   L-Malate [extracellular space] + Sodium [extracellular space] => L-Malate [cytosol] + Sodium [cytosol]
   Genes: k141_205_12

135. Mannobiose transport via ABC transporter
   ATP [cytosol] + H2O [cytosol] + Mannobiose (beta-1,4) [extracellular space] => ADP [cytosol] + H+ [cytosol] + Mannobiose (beta-1,4) [cytosol] + Phosphate [cytosol]
   Genes: k141_174_3 or (k141_174_3 and k141_229_28)

136. Mannotriose transport via ABC transporter
   ATP [cytosol] + H2O [cytosol] + Mannotriose (beta-1,4) [extracellular space] => ADP [cytosol] + H+ [cytosol] + Mannotriose (beta-1,4) [cytosol] + Phosphate [cytosol]
   Genes: k141_174_3

137. D-mannose transport via PEP:Pyr PTS
   D-Mannose [extracellular space] + Phosphoenolpyruvate [cytosol] => D-Mannose 6-phosphate [cytosol] + Pyruvate [cytosol]
   Genes: k141_128_25 or (k141_220_5 and k141_92_15) or (k141_22_4 and k141_92_15) or (k141_128_25 and k141_128_27 and k141_97_9) or (k141_128_25 and k141_13_54 and k141_13_55) or (k141_128_26 and k141_13_54 and k141_13_55) or (k141_128_27 and k141_13_54 and k141_13_55) or (k141_13_54 and k141_13_55 and k141_92_15) or (k141_68_8 and k141_97_10 and k141_97_9) or (k141_97_10 and k141_97_8 and k141_97_9) or (k141_128_24 and k141_68_7 and k141_97_10 and k141_97_9) or (k141_13_54 and k141_13_55 and k141_75_31 and k141_92_15)

138. Melibiose transport via ABC system (import)
   ATP [cytosol] + H2O [cytosol] + Melibiose [extracellular space] => ADP [cytosol] + H+ [cytosol] + Melibiose [cytosol] + Phosphate [cytosol]
   Genes: k141_179_129

139. L-Methionine S-oxide transport via ABC system
   ATP [cytosol] + H2O [cytosol] + L-Methionine Sulfoxide [extracellular space] => ADP [cytosol] + H+ [cytosol] + L-Methionine Sulfoxide [cytosol] + Phosphate [cytosol]
   Genes: (k141_181_1 and k141_181_2) or (k141_181_2 and k141_27_43)

140. L-Methionine R-oxide transport via ABC system
   ATP [cytosol] + H2O [cytosol] + L-methionine-R-sulfoxide [extracellular space] => ADP [cytosol] + H+ [cytosol] + L-methionine-R-sulfoxide [cytosol] + Phosphate [cytosol]
   Genes: (k141_181_1 and k141_181_2) or (k141_181_2 and k141_27_43)

141. L methionine R oxide transport via ABC system
   ATP [cytosol] + H2O [cytosol] + L methionine R oxide [extracellular space] => ADP [cytosol] + H+ [cytosol] + L methionine R oxide [cytosol] + Phosphate [cytosol]
   Genes: (k141_13_36 and k141_94_26 and k141_98_74) or (k141_181_1 and k141_181_2 and k141_181_3)

142. L methionine S oxide transport via ABC system
   ATP [cytosol] + H2O [cytosol] + L Methionine S oxide [extracellular space] => ADP [cytosol] + H+ [cytosol] + L Methionine S oxide [cytosol] + Phosphate [cytosol]
   Genes: (k141_13_36 and k141_94_26 and k141_98_74) or (k141_181_1 and k141_181_2 and k141_181_3)

143. L-methionine transport via ABC system
   ATP [cytosol] + H2O [cytosol] + L-Methionine [extracellular space] => ADP [cytosol] + H+ [cytosol] + L-Methionine [cytosol] + Phosphate [cytosol]
   Genes: k141_13_35 or k141_13_36 or k141_148_15 or k141_169_23 or k141_169_24 or (k141_181_1 and k141_181_2) or (k141_181_1 and k141_27_42) or (k141_181_2 and k141_27_43) or (k141_27_41 and k141_27_42) or (k141_27_42 and k141_27_43) or (k141_13_36 and k141_94_26 and k141_98_74) or (k141_181_1 and k141_181_2 and k141_181_3) or (k141_181_1 and k141_181_2 and k141_27_41) or (k141_181_1 and k141_27_41 and k141_27_42) or (k141_181_2 and k141_27_41 and k141_27_43) or (k141_27_41 and k141_27_42 and k141_27_43)

144. D-Mannitol 1-phosphate transport (transport mechanism unknown - evidence from biolog data)
   D-Mannitol 1-phosphate [extracellular space] <=> D-Mannitol 1-phosphate [cytosol]

145. Mannitol transport via PEP:Pyr PTS
   D-Mannitol [extracellular space] + Phosphoenolpyruvate [cytosol] => D-Mannitol 1-phosphate [cytosol] + Pyruvate [cytosol]
   Genes: (k141_13_54 and k141_13_55) or (k141_13_54 and k141_13_55 and k141_220_6)

146. Methanesulfonate transport via ABC system
   ATP [cytosol] + H2O [cytosol] + Methanesulfonate [extracellular space] => ADP [cytosol] + H+ [cytosol] + Methanesulfonate [cytosol] + Phosphate [cytosol]
   Genes: k141_179_136

147. Potassium/sodium symport system (periplasm)
   Potassium [periplasm] + Sodium [periplasm] => Potassium [cytosol] + Sodium [cytosol]
   Genes: k141_98_33

148. Sodium proton antiporter (H:NA is 2)
   2 H+ [extracellular space] + Sodium [cytosol] => 2 H+ [cytosol] + Sodium [extracellular space]
   Genes: (k141_116_28 and k141_200_60) or (k141_200_60 and k141_27_45)

149. Nitrite transport in via proton symport, reversible
   H+ [extracellular space] + Nitrite [extracellular space] => H+ [cytosol] + Nitrite [cytosol]
   Genes: k141_229_3

150. OXAt_1
   Oxalate [extracellular space] <=> Oxalate [cytosol]

151. L phenylalanine reversible transport via proton symport
   H+ [extracellular space] + L-Phenylalanine [extracellular space] => H+ [cytosol] + L-Phenylalanine [cytosol]
   Genes: k141_94_19

152. Phosphate transport via ABC system, EC 3.6.3.27
   ATP [cytosol] + H2O [cytosol] + Phosphate [extracellular space] => ADP [cytosol] + H+ [cytosol] + 2 Phosphate [cytosol]
   Genes: k141_168_23 or k141_168_24 or k141_168_25 or k141_168_27 or (k141_168_25 and k141_168_27) or (k141_168_24 and k141_168_25 and k141_168_27) or (k141_14_9 and k141_168_24 and k141_168_25 and k141_168_27) or (k141_168_23 and k141_168_24 and k141_168_25 and k141_168_27) or (k141_14_9 and k141_168_24 and k141_168_25 and k141_168_26 and k141_168_27)

153. Propanoyl phosphate transport (transport mechanism unknown - evidence from biolog data)
   Propanoyl phosphate [extracellular space] <=> Propanoyl phosphate [cytosol]

154. Diphosphate transport in via ABC system
   ATP [cytosol] + H2O [cytosol] + Diphosphate [extracellular space] => ADP [cytosol] + H+ [cytosol] + Phosphate [cytosol] + Diphosphate [cytosol]
   Genes: k141_14_9 and k141_168_24 and k141_168_25 and k141_168_26 and k141_168_27

155. Tripeptide Opp3 transport
   ATP [cytosol] + H2O [cytosol] + Proline-histidine-glutamine tripeptide [extracellular space] => ADP [cytosol] + H+ [cytosol] + Phosphate [cytosol] + Proline-histidine-glutamine tripeptide [cytosol]
   Genes: k141_169_31 and k141_169_33 and k141_169_34 and k141_169_35 and k141_169_36

156. L-proline transport via ABC system
   ATP [cytosol] + H2O [cytosol] + L-Proline [extracellular space] => ADP [cytosol] + H+ [cytosol] + Phosphate [cytosol] + L-Proline [cytosol]
   Genes: k141_13_35 or k141_13_36 or k141_148_15 or k141_169_23 or k141_169_24 or k141_73_8 or (k141_179_131 and k141_179_132) or (k141_179_131 and k141_90_4) or (k141_213_11 and k141_213_12)

157. Putrescine transport via ABC system, EC 3.6.3.31
   ATP [cytosol] + H2O [cytosol] + Putrescine [extracellular space] => ADP [cytosol] + H+ [cytosol] + Phosphate [cytosol] + Putrescine [cytosol]
   Genes: k141_102_13 or k141_12_2 or k141_135_26 or k141_97_1 or (k141_135_26 and k141_135_28 and k141_135_29) or (k141_135_26 and k141_135_29 and k141_193_61) or (k141_135_26 and k141_135_27 and k141_135_28 and k141_135_29)

158. Agmatine/putrescine antiporter (periplasm)
   Agmatine [periplasm] + Putrescine [cytosol] <=> Agmatine [cytosol] + Putrescine [periplasm]
   Genes: k141_216_12 or k141_25_3 or k141_94_19

159. Riboflavin transport in via proton symport
   H+ [extracellular space] + Riboflavin C17H20N4O6 [extracellular space] => H+ [cytosol] + Riboflavin C17H20N4O6 [cytosol]
   Genes: k141_179_59 or (k141_179_59 and k141_229_41 and k141_229_42 and k141_229_43)

160. L-Rhamnose transport (transport mechanism unknown - evidence from biolog data)
   L-Rhamnose [extracellular space] <=> L-Rhamnose [cytosol]

161. L-rhamnose transport (ATP-dependent)
   ATP [cytosol] + H2O [cytosol] + L-Rhamnose [extracellular space] => ADP [cytosol] + H+ [cytosol] + Phosphate [cytosol] + L-Rhamnose [cytosol]
   Genes: k141_169_34 and k141_169_36 and k141_229_32

162. Salicin transport via PEP:Pyr PTS
   Phosphoenolpyruvate [cytosol] + Salicin [extracellular space] => Pyruvate [cytosol] + Salicin 6-phosphate [cytosol]
   Genes: (k141_13_54 and k141_13_55) or (k141_13_54 and k141_168_54) or (k141_13_54 and k141_13_55 and k141_27_14)

163. SALCt
   Salicylate [extracellular space] <=> Salicylate [cytosol]

164. Tripeptide transport
   ATP [cytosol] + H2O [cytosol] + Serine-glutamine-glycine tripeptide [extracellular space] => ADP [cytosol] + H+ [cytosol] + Phosphate [cytosol] + Serine-glutamine-glycine tripeptide [cytosol]
   Genes: k141_98_66 or (k141_169_31 and k141_169_33 and k141_169_34 and k141_169_35 and k141_169_36)

165. L-serine transport via ABC system (periplasm)
   ATP [cytosol] + H2O [cytosol] + L-Serine [periplasm] => ADP [cytosol] + H+ [cytosol] + Phosphate [cytosol] + L-Serine [cytosol]
   Genes: k141_193_79 and k141_193_80 and k141_193_81 and k141_193_82

166. L serine reversible transport via proton symport
   H+ [extracellular space] + L-Serine [extracellular space] => H+ [cytosol] + L-Serine [cytosol]
   Genes: k141_216_12 or k141_94_19

167. Siderophore Mediated Iron Acquisition: Staphyloferrin A transport via ABC
   ATP [cytosol] + H2O [cytosol] + Iron bound extracellular staphyloferrin B [extracellular space] => ADP [cytosol] + Fe2+ [cytosol] + H+ [cytosol] + Phosphate [cytosol] + Staphyloferrin B [cytosol]
   Genes: k141_175_6 and k141_175_8

168. STFRNBt
   Staphyloferrin B [cytosol] => Staphyloferrin B [extracellular space]
   Genes: k141_169_17

169. Siderophore Mediated Iron Acquisition: Staphyloferrin B transport via ABC
   ATP [cytosol] + H2O [cytosol] + Iron bound extracellular staphyloferrin A [extracellular space] => ADP [cytosol] + Fe2+ [cytosol] + H+ [cytosol] + Phosphate [cytosol] + Staphyloferrin A [cytosol]
   Genes: k141_175_7 and k141_175_8 and k141_229_18

170. Siderophore Mediated Iron Acquisition: Staphyloferrin A export
   ATP [cytosol] + H2O [cytosol] + Staphyloferrin A [cytosol] => ADP [cytosol] + H+ [cytosol] + Phosphate [cytosol] + Staphyloferrin A [extracellular space]
   Genes: k141_175_6 and k141_175_8

171. Sulfate transport in via proton symport
   H+ [extracellular space] + Sulfate [extracellular space] => H+ [cytosol] + Sulfate [cytosol]
   Genes: k141_128_17

172. Spermidine transport via ABC system, EC 3.6.3.31
   ATP [cytosol] + H2O [cytosol] + Spermidine [extracellular space] => ADP [cytosol] + H+ [cytosol] + Phosphate [cytosol] + Spermidine [cytosol]
   Genes: k141_135_26 or k141_135_28 or (k141_135_26 and k141_135_28 and k141_135_29) or (k141_135_26 and k141_135_29 and k141_193_61) or (k141_135_26 and k141_135_27 and k141_135_28 and k141_135_29)

173. Sucrose ABC transporter (periplasm)
   ATP [cytosol] + H2O [cytosol] + Sucrose [periplasm] => ADP [cytosol] + H+ [cytosol] + Phosphate [cytosol] + Sucrose [cytosol]
   Genes: k141_179_129 and k141_97_1

174. Sucrose transport via PEP:Pyr PTS
   Phosphoenolpyruvate [cytosol] + Sucrose [extracellular space] => Pyruvate [cytosol] + Sucrose 6-phosphate [cytosol]
   Genes: k141_94_9 or (k141_13_54 and k141_13_55) or (k141_13_54 and k141_13_55 and k141_27_55) or (k141_13_54 and k141_13_55 and k141_94_9)

175. Sulfate transport via ABC system, EC 3.6.3.25
   ATP [cytosol] + H2O [cytosol] + Sulfate [extracellular space] => ADP [cytosol] + H+ [cytosol] + Phosphate [cytosol] + Sulfate [cytosol]
   Genes: k141_102_13 or k141_179_140 or k141_229_42 or k141_98_55 or (k141_179_84 and k141_193_61)

176. Sulfur diffusion
   Sulfur [extracellular space] <=> Sulfur [cytosol]
   Genes: none (spontaneous)

177. Taurine transport via ABC system, EC 3.6.3.36
   ATP [cytosol] + H2O [cytosol] + Taurine [extracellular space] => ADP [cytosol] + H+ [cytosol] + Phosphate [cytosol] + Taurine [cytosol]
   Genes: k141_179_136 or k141_26_8

178. Thymidine transport in via proton symport
   H+ [extracellular space] + Thymidine [extracellular space] => H+ [cytosol] + Thymidine [cytosol]
   Genes: k141_200_32

179. Thiamine transport via ABC system
   ATP [cytosol] + H2O [cytosol] + Thiamin [extracellular space] => ADP [cytosol] + H+ [cytosol] + Phosphate [cytosol] + Thiamin [cytosol]
   Genes: k141_63_8 or (k141_63_8 and k141_63_9)

180. L threonine reversible transport via proton symport
   H+ [extracellular space] + L-Threonine [extracellular space] => H+ [cytosol] + L-Threonine [cytosol]
   Genes: k141_94_19

181. Trehalose  transport via ABC system
   ATP [cytosol] + H2O [cytosol] + Trehalose [extracellular space] => ADP [cytosol] + H+ [cytosol] + Phosphate [cytosol] + Trehalose [cytosol]
   Genes: (k141_179_129 and k141_200_45) or (k141_179_128 and k141_179_129 and k141_97_1)

182. Trehalose transport via PEP:Pyr PTS, EC 2.7.1.69
   Phosphoenolpyruvate [cytosol] + Trehalose [extracellular space] => Pyruvate [cytosol] + Alpha,alpha'-Trehalose 6-phosphate [cytosol]
   Genes: k141_181_13 or (k141_13_54 and k141_13_55 and k141_178_13) or (k141_13_54 and k141_13_55 and k141_94_9)

183. L tryptophan reversible transport via proton symport
   H+ [extracellular space] + L-Tryptophan [extracellular space] => H+ [cytosol] + L-Tryptophan [cytosol]
   Genes: k141_94_19

184. Thiosulfate transport via ABC system, EC 3.6.3.25
   ATP [cytosol] + H2O [cytosol] + Thiosulfate [extracellular space] => ADP [cytosol] + H+ [cytosol] + Phosphate [cytosol] + Thiosulfate [cytosol]
   Genes: k141_102_13 or k141_179_140 or k141_229_42

185. Tetracyline/H+ Antiport
   H+ [extracellular space] + Tetracycline [cytosol] => H+ [cytosol] + Tetracycline [extracellular space]
   Genes: k141_88_2

186. L tyrosine reversible transport via proton symport
   H+ [extracellular space] + L-Tyrosine [extracellular space] => H+ [cytosol] + L-Tyrosine [cytosol]
   Genes: k141_94_19

187. Urate permease
   H+ [extracellular space] + Urate [extracellular space] => H+ [cytosol] + Urate [cytosol]
   Genes: k141_178_28

188. Uracil transport in via proton symport
   H+ [extracellular space] + Uracil [extracellular space] => H+ [cytosol] + Uracil [cytosol]
   Genes: k141_149_12 or k141_178_28

189. L-valine transport via ABC system
   ATP [cytosol] + H2O [cytosol] + L-Valine [extracellular space] => ADP [cytosol] + H+ [cytosol] + Phosphate [cytosol] + L-Valine [cytosol]
   Genes: k141_13_35 or k141_13_36 or k141_148_15 or k141_169_23 or k141_169_24 or (k141_193_79 and k141_193_80 and k141_193_81 and k141_193_82)

190. L valine reversible transport via proton symport
   H+ [extracellular space] + L-Valine [extracellular space] => H+ [cytosol] + L-Valine [cytosol]
   Genes: k141_181_68 or k141_94_17

191. Xanthine transport in via proton symport
   H+ [extracellular space] + Xanthine [extracellular space] => H+ [cytosol] + Xanthine [cytosol]
   Genes: k141_149_12 or k141_178_28

192. Xylotriose ABC transport
   ATP [cytosol] + H2O [cytosol] + Xylotriose [extracellular space] => ADP [cytosol] + H+ [cytosol] + Phosphate [cytosol] + Xylotriose [cytosol]
   Genes: k141_179_140

193. Oligo-xylan ABC transport
   ATP [cytosol] + H2O [cytosol] + Xylan (4 backbone units, 1 glcur side chain) [extracellular space] => ADP [cytosol] + H+ [cytosol] + Phosphate [cytosol] + Xylan (4 backbone units, 1 glcur side chain) [cytosol]
   Genes: k141_179_140 or (k141_169_35 and k141_169_36 and k141_229_29 and k141_229_30)

194. Xylobiose ABC transport
   ATP [cytosol] + H2O [cytosol] + Xylobiose [extracellular space] => ADP [cytosol] + H+ [cytosol] + Phosphate [cytosol] + Xylobiose [cytosol]
   Genes: k141_179_140

195. D-xylose transport via ABC system
   ATP [cytosol] + H2O [cytosol] + D-Xylose [extracellular space] => ADP [cytosol] + H+ [cytosol] + Phosphate [cytosol] + D-Xylose [cytosol]
   Genes: k141_179_140 or (k141_102_12 and k141_220_19) or (k141_169_35 and k141_169_36 and k141_229_29 and k141_229_30)

196. D-xylose transport in via proton symport
   H+ [extracellular space] + D-Xylose [extracellular space] => H+ [cytosol] + D-Xylose [cytosol]
   Genes: k141_179_21

197. Zinc transport via ABC system, EC 3.6.3.5
   ATP [cytosol] + H2O [cytosol] + Zinc [extracellular space] => ADP [cytosol] + H+ [cytosol] + Phosphate [cytosol] + Zinc [cytosol]
   Genes: k141_14_25 or k141_216_13 or k141_48_11 or (k141_216_13 and k141_216_14) or (k141_216_13 and k141_86_18) or (k141_86_17 and k141_86_18) or (k141_86_16 and k141_86_17 and k141_86_18)

198. Facilitated diffusion
   Folate [extracellular space] => Folate [cytosol]
   Genes: k141_229_41 and k141_229_42 and k141_229_43

199. Acetoin transport via ABC system
   R Acetoin [extracellular space] + ATP [cytosol] + H2O [cytosol] => R Acetoin [cytosol] + ADP [cytosol] + H+ [cytosol] + Phosphate [cytosol]
   Genes: k141_120_18 or (k141_120_23 and k141_179_140 and k141_5_9)

200. Acetoin efflux  via ABC system
   R Acetoin [cytosol] + ATP [cytosol] + H2O [cytosol] => R Acetoin [extracellular space] + ADP [cytosol] + H+ [cytosol] + Phosphate [cytosol]
   Genes: k141_120_23 and k141_179_140 and k141_5_9

201. Choline transport via ABC system
   ATP [cytosol] + Choline [extracellular space] + H2O [cytosol] => ADP [cytosol] + Choline [cytosol] + H+ [cytosol] + Phosphate [cytosol]
   Genes: (k141_179_131 and k141_179_132) or (k141_179_131 and k141_90_4) or (k141_90_1 and k141_90_2 and k141_90_3 and k141_90_4)

202. T00114b
   ATP [cytosol] + Choline [cytosol] + H2O [cytosol] => ADP [cytosol] + Choline [extracellular space] + H+ [cytosol] + Phosphate [cytosol]
   Genes: k141_179_131 and k141_90_4

203. Copper transport via ABC system, EC 3.6.3.4
   ATP [cytosol] + Copper [extracellular space] + H2O [cytosol] => ADP [cytosol] + Copper [cytosol] + H+ [cytosol] + Phosphate [cytosol]
   Genes: k141_113_14 or k141_14_20

204. Copper export via ATPase, EC 3.6.3.4
   ATP [cytosol] + Copper [cytosol] + H2O [cytosol] => ADP [cytosol] + Copper [extracellular space] + H+ [cytosol] + Phosphate [cytosol]
   Genes: k141_14_19 or k141_14_20 or (k141_14_19 and k141_14_20)

205. D-methionine transport via ABC system
   ATP [cytosol] + H2O [cytosol] + D-Methionine [extracellular space] => ADP [cytosol] + H+ [cytosol] + D-Methionine [cytosol] + Phosphate [cytosol]
   Genes: (k141_27_41 and k141_27_42) or (k141_13_36 and k141_94_26 and k141_98_74) or (k141_181_1 and k141_181_2 and k141_181_3) or (k141_27_41 and k141_27_42 and k141_27_43)

206. Methionine antiporter
   H+ [extracellular space] + D-Methionine [cytosol] => H+ [cytosol] + D-Methionine [extracellular space]
   Genes: k141_27_45

207. Molybdate transport via ABC system, EC 3.6.3.29
   ATP [cytosol] + H2O [cytosol] + Molybdate [extracellular space] => ADP [cytosol] + H+ [cytosol] + Molybdate [cytosol] + Phosphate [cytosol]
   Genes: k141_102_13 or k141_179_140 or k141_230_26 or k141_27_26

208. T06232b, EC 3.6.3.29
   ATP [cytosol] + H2O [cytosol] + Molybdate [cytosol] => ADP [cytosol] + H+ [cytosol] + Molybdate [extracellular space] + Phosphate [cytosol]
   Genes: k141_230_26

209. D-ribose transport via ABC system, EC 3.6.3.17
   ATP [cytosol] + H2O [cytosol] + D-Ribose [extracellular space] => ADP [cytosol] + H+ [cytosol] + Phosphate [cytosol] + D-Ribose [cytosol]
   Genes: k141_179_22 or k141_220_19 or (k141_179_128 and k141_179_129 and k141_97_1) or (k141_179_20 and k141_181_44 and k141_220_19) or (k141_179_21 and k141_179_22 and k141_97_1) or (k141_181_44 and k141_220_19 and k141_220_24)

210. D ribose transport out via ABC system
   ATP [cytosol] + H2O [cytosol] + D-Ribose [cytosol] => ADP [cytosol] + H+ [cytosol] + Phosphate [cytosol] + D-Ribose [extracellular space]
   Genes: k141_181_43 or k141_181_44 or (k141_179_20 and k141_181_44 and k141_220_19)